# Biosynthesis of nucleotide sugars - Carboxydocella thermautotrophica
KEGG pathway cthm01250
Organism: Carboxydocella thermautotrophica (Prokaryotes > Bacteria > Clostridia > Carboxydocella)
Genes are placed on KEGG's reference pathway by orthology. The organism may not use every step.
Only part of this genome's gene assignments is listed here.
Class: Pathway map

[UDP-MurNAc biosynthesis, Fru-6P => UDP-MurNAc (module M00995, complete in this genome)]
1) D-Fructose 6-phosphate => D-Glucosamine 6-phosphate. L-Glutamine + D-Fructose 6-phosphate <=> L-Glutamate + D-Glucosamine 6-phosphate (R00768, EC 2.6.1.16). Catalysed by glutamine---fructose-6-phosphate transaminase (isomerizing): CFE_0418.
2) D-Glucosamine 6-phosphate => alpha-D-Glucosamine 1-phosphate. alpha-D-Glucosamine 1-phosphate <=> D-Glucosamine 6-phosphate (R02060, EC 5.4.2.10). Catalysed by phosphoglucosamine mutase: CFE_0417.
3) alpha-D-Glucosamine 1-phosphate => N-Acetyl-alpha-D-glucosamine 1-phosphate. Acetyl-CoA + alpha-D-Glucosamine 1-phosphate <=> CoA + N-Acetyl-alpha-D-glucosamine 1-phosphate (R05332, EC 2.3.1.157). Catalysed by bifunctional UDP-N-acetylglucosamine pyrophosphorylase / glucosamine-1-phosphate N-acetyltransferase: CFE_0051.
4) N-Acetyl-alpha-D-glucosamine 1-phosphate => UDP-N-acetyl-alpha-D-glucosamine. UTP + N-Acetyl-alpha-D-glucosamine 1-phosphate <=> Diphosphate + UDP-N-acetyl-alpha-D-glucosamine (R00416, EC 2.7.7.23). Catalysed by bifunctional UDP-N-acetylglucosamine pyrophosphorylase / glucosamine-1-phosphate N-acetyltransferase: CFE_0051.
5) UDP-N-acetyl-alpha-D-glucosamine => UDP-N-acetyl-3-(1-carboxyvinyl)-D-glucosamine. Reaction R00660.
6) UDP-N-acetyl-3-(1-carboxyvinyl)-D-glucosamine => UDP-N-acetylmuramate. UDP-N-acetylmuramate + NAD+ <=> UDP-N-acetyl-3-(1-carboxyvinyl)-D-glucosamine + NADH + H+ (R03191, EC 1.3.1.98). Catalysed by UDP-N-acetylmuramate dehydrogenase: CFE_1863. Alternatively: UDP-N-acetylmuramate + NADP+ <=> UDP-N-acetyl-3-(1-carboxyvinyl)-D-glucosamine + NADPH + H+ (R03192, EC 1.3.1.98). Catalysed by UDP-N-acetylmuramate dehydrogenase: CFE_1863.

[GDP-Man biosynthesis, Fru-6P => GDP-Man (module M01000, complete in this genome)]
1) D-Fructose 6-phosphate <=> D-Mannose 6-phosphate. D-Mannose 6-phosphate <=> D-Fructose 6-phosphate (R00772, EC 5.3.1.8). Catalysed by mannose-6-phosphate isomerase: CFE_2046.
2) D-Mannose 6-phosphate <=> D-Mannose 1-phosphate (R01818, EC 5.4.2.8). Catalysed by mannose-1-phosphate guanylyltransferase / phosphomannomutase: CFE_2112.
3) D-Mannose 1-phosphate => GDP-mannose. GTP + D-Mannose 1-phosphate <=> Diphosphate + GDP-mannose (R00885, EC 2.7.7.13). Catalysed by mannose-1-phosphate guanylyltransferase: CFE_1243; mannose-1-phosphate guanylyltransferase / phosphomannomutase: CFE_2112.

[UDP-ManNAcA biosynthesis, UDP-GlcNAc => UDP-ManNAcA (module M01014, complete in this genome)]
1) UDP-N-acetyl-alpha-D-glucosamine <=> UDP-N-acetyl-D-mannosamine (R00420, EC 5.1.3.14). Catalysed by UDP-N-acetylglucosamine 2-epimerase (non-hydrolysing): CFE_0342.
2) UDP-N-acetyl-D-mannosamine => UDP-N-acetyl-D-mannosaminouronate. UDP-N-acetyl-D-mannosamine + 2 NAD+ + H2O <=> UDP-N-acetyl-D-mannosaminouronate + 2 NADH + 2 H+ (R03317, EC 1.1.1.336). Catalysed by UDP-N-acetyl-D-mannosaminuronic acid dehydrogenase: CFE_0403.

[UDP-Glc biosynthesis, Glc => UDP-Glc (module M00549, partly present)]
1) alpha-D-Glucose => alpha-D-Glucose 6-phosphate. ATP + alpha-D-Glucose <=> ADP + alpha-D-Glucose 6-phosphate (R01786, EC 2.7.1.2). Catalysed by glucokinase: CFE_0535.
2) alpha-D-Glucose 6-phosphate => D-Glucose 1-phosphate. Reaction R00959.
3) D-Glucose 1-phosphate => UDP-glucose. UTP + D-Glucose 1-phosphate <=> Diphosphate + UDP-glucose (R00289, EC 2.7.7.9). Catalysed by UTP--glucose-1-phosphate uridylyltransferase: CFE_0748.

[Further reactions]
- GDP-4-dehydro-6-deoxy-D-mannose => GDP-4-amino-4,6-dideoxy-alpha-D-mannose. GDP-4-amino-4,6-dideoxy-alpha-D-mannose + 2-Oxoglutarate <=> GDP-4-dehydro-6-deoxy-D-mannose + L-Glutamate (R10460, EC 2.6.1.102). Catalysed by perosamine synthetase: CFE_2536.
- UDP-N,N'-diacetylbacillosamine => 2,4-Diacetamido-2,4,6-trideoxy-D-mannopyranose. UDP-N,N'-diacetylbacillosamine + H2O <=> UDP + 2,4-Diacetamido-2,4,6-trideoxy-D-mannopyranose (R10187, EC 3.2.1.184). Catalysed by GDP/UDP-N,N'-diacetylbacillosamine 2-epimerase (hydrolysing): CFE_2538.
- UDP-glucose <=> UDP-alpha-D-galactose (R00291, EC 5.1.3.2). Catalysed by UDP-glucose 4-epimerase: CFE_0746, CFE_0751.
- alpha-D-Glucose 6-phosphate <=> D-Fructose 6-phosphate (R13199, EC 5.3.1.9). Catalysed by glucose-6-phosphate isomerase: CFE_1184.
- D-Fructose => D-Fructose 6-phosphate. ATP + D-Fructose <=> ADP + D-Fructose 6-phosphate (R00760, EC 2.7.1.4). Catalysed by fructokinase: CFE_0367.

[Modules complete in this genome]
- UDP-GlcNAc biosynthesis, prokaryotes, Fru-6P => UDP-GlcNAc (M00909)
- UDP-MurNAc biosynthesis, Fru-6P => UDP-MurNAc (M00995)
- UDP-ManNAcA biosynthesis, UDP-GlcNAc => UDP-ManNAcA (M01014)
- GDP-Man biosynthesis, Fru-6P => GDP-Man (M01000)
